Redox Metabolism in Streptomyces paucisporeus CGMCC 4 2025
Subsystem of EMBL GEMs Streptomyces paucisporeus CGMCC 4 2025, a genome-scale metabolic model of Streptomyces paucisporeus CGMCC 4 2025. It holds 4 reactions and 4 genes.
The model file names no subsystems; reactions are grouped by the subsystem or pathway that their identifiers have in BiGG, VMH, KEGG or MetaCyc, so a group may be only a fragment of its pathway.

- Mycothiol (reduced) + Bimane => 2 H+ + Bimane conjugated mycothiol (mtb) in the cytosol. BMNMSHS, no gene assigned.
- ATP + L-Cysteine + 1D-myo-inositol 2-deoxy-D-glucopyranoside => AMP + 2 H+ + Diphosphate + Cys-1D-myo-inositol 2-deoxy-D-glucopyranoside in the cytosol. Cys-1D-myo-inositol 2-deoxy-D-glucopyranoside synthase, encoded by WP_073499549.1.
- Hydrogen peroxide + Methanol => Formaldehyde + 2 H2O in the cytosol. Peroxidase (multiple substrates) (EC 1.11.1.7), encoded by WP_073495031.1.
- Formaldehyde + H2O + NAD+ => Formate + 2 H+ + NADH in the cytosol. Aldehyde dehydrogenase  formaldehyde  NAD (EC 1.2.1.46), encoded by WP_073495606.1 or WP_079189390.1.